blankName (saracardoso/Metabolic_Models): Transport reactions (part 17 of 21)
Organism: Homo sapiens
4034 reactions and 586 genes.

3177. Transport of TyrValMet, Extracellular (MAR10969)
   H+ [extracellular] + Tyrosyl-Valyl-Methionine [extracellular] -> H+ [cytosol] + Tyrosyl-Valyl-Methionine [cytosol]
   Genes: SLC15A1 or SLC15A2 Closed in the default model.

3178. Transport of ValArgGly, Extracellular (MAR10970)
   H+ [extracellular] + Valyl-Arginyl-Glycine [extracellular] -> H+ [cytosol] + Valyl-Arginyl-Glycine [cytosol]
   Genes: SLC15A1 or SLC15A2 Closed in the default model.

3179. Transport of ValHisAsn, Extracellular (MAR10971)
   H+ [extracellular] + Valyl-Histidyl-Asparagine [extracellular] -> H+ [cytosol] + Valyl-Histidyl-Asparagine [cytosol]
   Genes: SLC15A1 or SLC15A2 Closed in the default model.

3180. Transport of ValLeuPhe, Extracellular (MAR10972)
   H+ [extracellular] + Valyl-Leucyl-Phenylalanine [extracellular] -> H+ [cytosol] + Valyl-Leucyl-Phenylalanine [cytosol]
   Genes: SLC15A1 or SLC15A2 Closed in the default model.

3181. Transport of ValLystyr, Extracellular (MAR10973)
   H+ [extracellular] + Valyl-Lysyl-Tyrosine [extracellular] -> H+ [cytosol] + Valyl-Lysyl-Tyrosine [cytosol]
   Genes: SLC15A1 or SLC15A2 Closed in the default model.

3182. Transport of ValPheArg, Extracellular (MAR10974)
   H+ [extracellular] + Valyl-Phenylalanyl-Arginine [extracellular] -> H+ [cytosol] + Valyl-Phenylalanyl-Arginine [cytosol]
   Genes: SLC15A1 or SLC15A2 Closed in the default model.

3183. Transport of ValProTrp, Extracellular (MAR10975)
   H+ [extracellular] + Valyl-Prolyl-Tryptophan [extracellular] -> H+ [cytosol] + Valyl-Prolyl-Tryptophan [cytosol]
   Genes: SLC15A1 or SLC15A2 Closed in the default model.

3184. Transport of ValSerArg, Extracellular (MAR10976)
   H+ [extracellular] + Valyl-Seryl-Arginine [extracellular] -> H+ [cytosol] + Valyl-Seryl-Arginine [cytosol]
   Genes: SLC15A1 or SLC15A2 Closed in the default model.

3185. Transport of ValTrpPhe, Extracellular (MAR10977)
   H+ [extracellular] + Valyl-Tryptophanyl-Phenylalanine [extracellular] -> H+ [cytosol] + Valyl-Tryptophanyl-Phenylalanine [cytosol]
   Genes: SLC15A1 or SLC15A2 Closed in the default model.

3186. Transport of ValTrpVal, Extracellular (MAR10978)
   H+ [extracellular] + Valyl-Tryptophanyl-Valine [extracellular] -> H+ [cytosol] + Valyl-Tryptophanyl-Valine [cytosol]
   Genes: SLC15A1 or SLC15A2 Closed in the default model.

3187. Transport of ValVal, Extracellular (MAR10979)
   H+ [extracellular] + Valyl-Valine [extracellular] -> H+ [cytosol] + Valyl-Valine [cytosol]
   Genes: SLC15A1 or SLC15A2 Closed in the default model.

3188. Transport of TrpGlyAsp, Extracellular (MAR10980)
   H+ [extracellular] + Tryptophanyl-Glycyl-Aspartate [extracellular] -> H+ [cytosol] + Tryptophanyl-Glycyl-Aspartate [cytosol]
   Genes: SLC15A1 or SLC15A2 Closed in the default model.

3189. Transport of 1-Gamma-Linolenoyl-Cholesterol, Cholesterol-Ester (18:3, Delta 6, 9, 12) (MAR11227)
   1-Gamma-Linolenoyl-Cholesterol, Cholesterol-Ester (18:3, Delta 6, 9, 12) [extracellular] <-> 1-Gamma-Linolenoyl-Cholesterol, Cholesterol-Ester (18:3, Delta 6, 9, 12) [cytosol]

3190. Intracellular Transport of 1-Gamma-Linolenoyl-Cholesterol, Cholesterol-Ester (18:3, Delta 6, 9, 12) (MAR11282)
   1-Gamma-Linolenoyl-Cholesterol, Cholesterol-Ester (18:3, Delta 6, 9, 12) [cytosol] <-> 1-Gamma-Linolenoyl-Cholesterol, Cholesterol-Ester (18:3, Delta 6, 9, 12) [lysosome]

3191. Transport of 1-Gamma-Linolenoyl-Cholesterol, Cholesterol-Ester (18:2, Delta 9, 12) (MAR11228)
   1-Linoleoyl-Cholesterol, Cholesterol-Ester (18:2, Delta 9, 12) [extracellular] <-> 1-Linoleoyl-Cholesterol, Cholesterol-Ester (18:2, Delta 9, 12) [cytosol]

3192. Intracellular Transport of 1-Linoleoyl-Cholesterol, Cholesterol-Ester (18:2, Delta 9, 12) (MAR11283)
   1-Linoleoyl-Cholesterol, Cholesterol-Ester (18:2, Delta 9, 12) [cytosol] <-> 1-Linoleoyl-Cholesterol, Cholesterol-Ester (18:2, Delta 9, 12) [lysosome]

3193. Transport of 1-Vaccenoyl-Cholesterol, Cholesterol-Ester (18:1, Delta 11) (MAR11229)
   1-Vaccenoyl-Cholesterol, Cholesterol-Ester (18:1, Delta 11) [extracellular] <-> 1-Vaccenoyl-Cholesterol, Cholesterol-Ester (18:1, Delta 11) [cytosol]

3194. Intracellular Transport of 1-Vaccenoyl-Cholesterol, Cholesterol-Ester (18:1, Delta 11) (MAR11284)
   1-Vaccenoyl-Cholesterol, Cholesterol-Ester (18:1, Delta 11) [cytosol] <-> 1-Vaccenoyl-Cholesterol, Cholesterol-Ester (18:1, Delta 11) [lysosome]

3195. Transport of 1-Timnodnoyl-Cholesterol, Cholesterol-Ester (20:5, Delta 5, 8, 11, 14, 17) (MAR11230)
   1-Timnodnoyl-Cholesterol, Cholesterol-Ester (20:5, Delta 5,8,11,14,17) [extracellular] <-> 1-Timnodnoyl-Cholesterol, Cholesterol-Ester (20:5, Delta 5,8,11,14,17) [cytosol]

3196. Intracellular Transport of 1-Timnodnoyl-Cholesterol, Cholesterol-Ester (20:5, Delta 5, 8, 11, 14, 17) (MAR11285)
   1-Timnodnoyl-Cholesterol, Cholesterol-Ester (20:5, Delta 5,8,11,14,17) [cytosol] <-> 1-Timnodnoyl-Cholesterol, Cholesterol-Ester (20:5, Delta 5,8,11,14,17) [lysosome]

3197. Transport of Cholesteryl Arachidonate, Cholesterol-Ester (20:4, Delta 5, 8, 11, 14) (MAR11231)
   Cholesteryl Arachidonate, Cholesterol-Ester (20:4, Delta 5,8,11,14) [extracellular] <-> Cholesteryl Arachidonate, Cholesterol-Ester (20:4, Delta 5,8,11,14) [cytosol]

3198. Intracellular Transport of Cholesteryl Arachidonate, Cholesterol-Ester (20:4, Delta 5, 8, 11, 14) (MAR11286)
   Cholesteryl Arachidonate, Cholesterol-Ester (20:4, Delta 5,8,11,14) [cytosol] <-> Cholesteryl Arachidonate, Cholesterol-Ester (20:4, Delta 5,8,11,14) [lysosome]

3199. Transport of Cholesteryl Docosahexanoate, Cholesterol-Ester (22:6, Delta 4, 7, 10, 13, 16, 19) (MAR11232)
   Cholesteryl Docosahexanoate, Cholesterol-Ester (22:6, Delta 4,7,10,13,16,19) [extracellular] <-> Cholesteryl Docosahexanoate, Cholesterol-Ester (22:6, Delta 4,7,10,13,16,19) [cytosol]

3200. Intracellular Transport of Cholesteryl Docosahexanoate, Cholesterol-Ester (22:6, Delta 4, 7, 10, 13, 16, 19) (MAR11287)
   Cholesteryl Docosahexanoate, Cholesterol-Ester (22:6, Delta 4,7,10,13,16,19) [cytosol] <-> Cholesteryl Docosahexanoate, Cholesterol-Ester (22:6, Delta 4,7,10,13,16,19) [lysosome]

3201. Transport of 3-Hydroxy Butyryl Carnitine (MAR11237)
   3-Hydroxy Butyryl Carnitine [extracellular] <-> 3-Hydroxy Butyryl Carnitine [cytosol]

3202. Transport of 3-Hydroxydodecanoylcarnitine (MAR11238)
   3-Hydroxydodecanoylcarnitine [extracellular] <-> 3-Hydroxydodecanoylcarnitine [cytosol]

3203. Transport of 3-Hydroxydecanoylcarnitine (MAR11239)
   3-Hydroxydecanoylcarnitine [extracellular] <-> 3-Hydroxydecanoylcarnitine [cytosol]

3204. Transport of 3-Hydroxyhexadecenoylcarnitine (MAR11240)
   3-Hydroxyhexadecenoylcarnitine [extracellular] <-> 3-Hydroxyhexadecenoylcarnitine [cytosol]

3205. Transport of 3-Hydroxyhexadecanoylcarnitine (MAR11241)
   3-Hydroxyhexadecanoylcarnitine [extracellular] <-> 3-Hydroxyhexadecanoylcarnitine [cytosol]

3206. Transport of 3-Hydroxy-Isovaleryl Carnitine (MAR11242)
   3-Hydroxy-Isovaleryl Carnitine [extracellular] <-> 3-Hydroxy-Isovaleryl Carnitine [cytosol]

3207. Transport of 3-Hydroxyoctadecadienoylcarnitine (MAR11243)
   3-Hydroxyoctadecadienoylcarnitine [extracellular] <-> 3-Hydroxyoctadecadienoylcarnitine [cytosol]

3208. Transport of 3-Hydroxyoctadecanoyl Carnitine (MAR11244)
   3-Hydroxyoctadecanoyl Carnitine [extracellular] <-> 3-Hydroxyoctadecanoyl Carnitine [cytosol]

3209. Transport of 3-Hydroxy-Octadecenoyl Carnitine (MAR11245)
   3-Hydroxy-Octadecenoyl Carnitine [extracellular] -> 3-Hydroxy-Octadecenoyl Carnitine [cytosol] Closed in the default model.

3210. Transport of 3-Hydroxy-Tetradecanoyl Carnitine (MAR11246)
   3-Hydroxy-Tetradecanoyl Carnitine [extracellular] -> 3-Hydroxy-Tetradecanoyl Carnitine [cytosol] Closed in the default model.

3211. Transport of 3-Hydroxy Tetradecenoyl-7-Carnitine (MAR11247)
   3-Hydroxy Tetradecenoyl-7-Carnitine [extracellular] <-> 3-Hydroxy Tetradecenoyl-7-Carnitine [cytosol]

3212. Transport of 3-Hydroxy Trans7, 10-Hexadecadienoyl Carnitine (MAR11248)
   3-Hydroxy Trans7,10-Hexadecadienoyl Carnitine [extracellular] <-> 3-Hydroxy Trans7,10-Hexadecadienoyl Carnitine [cytosol]

3213. Transport of 3-Hydroxy Trans5, 8Tetradecadienoyl Carnitine (MAR11249)
   3-Hydroxy Trans5,8Tetradecadienoyl Carnitine [extracellular] <-> 3-Hydroxy Trans5,8Tetradecadienoyl Carnitine [cytosol]

3214. Transport of Decenoyl Carnitine (MAR11251)
   Decenoyl Carnitine [extracellular] -> Decenoyl Carnitine [cytosol] Closed in the default model.

3215. Transport of Decanoyl Carnitine (MAR11252)
   Decanoyl Carnitine [extracellular] <-> Decanoyl Carnitine [cytosol]

3216. Transport of Sebacoyl Carnitine (MAR11253)
   Sebacoyl Carnitine [extracellular] <-> Sebacoyl Carnitine [cytosol]

3217. Transport of Dodecanedioyl Carnitine (MAR11254)
   Dodecanedioyl Carnitine [extracellular] <-> Dodecanedioyl Carnitine [cytosol]

3218. Transport of Hexadecanedioic Acid Mono-L-Carnitine Ester (MAR11255)
   Hexadecanedioic Acid Mono-L-Carnitine Ester [extracellular] <-> Hexadecanedioic Acid Mono-L-Carnitine Ester [cytosol]

3219. Transport of Malonyl Carnitine (MAR11256)
   Malonyl Carnitine [extracellular] -> Malonyl Carnitine [cytosol] Closed in the default model.

3220. Transport of Butyryl Carnitine (MAR11257)
   O-butanoylcarnitine [extracellular] -> O-butanoylcarnitine [cytosol] Closed in the default model.

3221. Transport of Succinyl Carnitine (MAR11258)
   Succinyl Carnitine [extracellular] <-> Succinyl Carnitine [cytosol]

3222. Transport of Tiglyl Carnitine (MAR11259)
   Tiglyl Carnitine [extracellular] <-> Tiglyl Carnitine [cytosol]

3223. Transport of Glutaryl Carnitine (MAR11260)
   Glutaryl Carnitine [extracellular] <-> Glutaryl Carnitine [cytosol]

3224. Transport of Adipoyl Carnitine (MAR11262)
   Adipoyl Carnitine [extracellular] <-> Adipoyl Carnitine [cytosol]

3225. Transport of Octenoyl Carnitine (MAR11263)
   Octenoyl Carnitine [extracellular] -> Octenoyl Carnitine [cytosol] Closed in the default model.

3226. Transport of Octanoyl Carnitine (MAR11264)
   L-octanoylcarnitine [extracellular] <-> L-octanoylcarnitine [cytosol]

3227. Transport of Suberyl Carnitine (MAR11265)
   Suberyl Carnitine [extracellular] <-> Suberyl Carnitine [cytosol]

3228. Transport of Lauroyl Carnitine (MAR11266)
   Lauroyl Carnitine [extracellular] -> Lauroyl Carnitine [cytosol] Closed in the default model.

3229. Transport of Dodecenoyl Carnitine (MAR11267)
   Dodecenoyl Carnitine [extracellular] -> Dodecenoyl Carnitine [cytosol] Closed in the default model.

3230. Transport of Decadienoyl Carnitine (MAR11268)
   Decadienoyl Carnitine [extracellular] -> Decadienoyl Carnitine [cytosol] Closed in the default model.

3231. Transport of Isovaleryl Carnitine (MAR11271)
   Isovaleryl Carnitine [extracellular] <-> Isovaleryl Carnitine [cytosol]

3232. Transport of Tetradecadienoyl Carnitine (MAR11278)
   Tetradecadienoyl Carnitine [extracellular] -> Tetradecadienoyl Carnitine [cytosol] Closed in the default model.

3233. Transport of Tetradecenoyl Carnitine (MAR11279)
   Tetradecenoyl Carnitine [extracellular] -> Tetradecenoyl Carnitine [cytosol] Closed in the default model.

3234. Intracellular Transport for Benzoyl-Glycine (MAR11288)
   hippurate [mitochondria] -> hippurate [cytosol] Closed in the default model.

3235. Transport of Hippurate (Benzoylglycine), Extracellular (MAR09930)
   hippurate [cytosol] <-> hippurate [extracellular]

3236. Transport of Phenylacetylglycine, Mitochondrial (MAR11289)
   phenylacetylglycine [mitochondria] -> phenylacetylglycine [cytosol] Closed in the default model.

3237. Transport of phenylacetylglycine (MAR08798)
   phenylacetylglycine [cytosol] -> phenylacetylglycine [extracellular]
   Evidence: PMID 19072164 Closed in the default model.

3238. Transport of Hexanoate (N-C6:0), Mitochondrial (MAR11290)
   Hexanoate (N-C6:0) [mitochondria] -> Hexanoate (N-C6:0) [cytosol] Closed in the default model.

3239. Transport of Hexanoate (N-C6:0), Extracellular (MAR11292)
   Hexanoate (N-C6:0) [cytosol] -> Hexanoate (N-C6:0) [extracellular] Closed in the default model.

3240. Transport of Hexanoate (N-C6:0), Peroxisome (MAR11291)
   Hexanoate (N-C6:0) [peroxisome] -> Hexanoate (N-C6:0) [cytosol] Closed in the default model.

3241. Intracellular Transport of Pacald (MAR11296)
   phenylacetaldehyde [cytosol] -> phenylacetaldehyde [mitochondria] Closed in the default model.

3242. Transport of Homocystine (MAR11300)
   L-Homocystine [cytosol] <-> L-Homocystine [extracellular]

3243. 3-Methoxytyramine Secretion via Secretory Vesicle (ATP Driven) (MAR11306)
   3 3-methoxytyramine [cytosol] + 2 ATP [cytosol] + 2 H2O [cytosol] -> 2 ADP [cytosol] + 2 H+ [cytosol] + 2 Pi [cytosol] + 3 3-methoxytyramine [extracellular]
   Evidence: PMID 21749716 Closed in the default model.

3244. Homocysteine Transport, Extracellular (MAR11313)
   homocysteine [extracellular] <-> homocysteine [cytosol]
   Evidence: PMID 21749716

3245. Proton Diffusion (MAR11318)
   H+ [extracellular] -> H+ [cytosol]
   Evidence: PMID 21749716 Closed in the default model.

3246. Thiamine Monophosphate Transport (Passive - Red Blood Cell) (MAR11319)
   thiamin-P [extracellular] -> thiamin-P [cytosol]
   Evidence: PMID 21749716 Closed in the default model.

3247. Core4 (Mucin O-Glycan) Export (MAR11324)
   core 4 [Golgi apparatus] -> core 4 [extracellular]
   Evidence: PMID 25901891 Closed in the default model.

3248. Core5 (Mucin O-Glycan) Export (MAR11325)
   core 5 [Golgi apparatus] -> core 5 [extracellular]
   Evidence: PMID 25901891 Closed in the default model.

3249. Core7 (Mucin O-Glycan) Export (MAR11326)
   core 7 [Golgi apparatus] -> core 7 [extracellular]
   Evidence: PMID 25901891 Closed in the default model.

3250. Core8 (Mucin O-Glycan) Export (MAR11327)
   core 8 [Golgi apparatus] -> core 8 [extracellular]
   Evidence: PMID 25901891 Closed in the default model.

3251. Dst_Antigen (Mucin O-Glycan) Export (MAR11328)
   disialyl-T antigen [Golgi apparatus] -> disialyl-T antigen [extracellular]
   Evidence: PMID 25901891

3252. De-Fuc Form of Pa6 (W/O Peptide Linkage) Transport, Lysosome to Extracellular (MAR11334)
   de-Fuc form of PA6 (wo peptide linkage) [extracellular] -> de-Fuc form of PA6 (wo peptide linkage) [cytosol]
   Evidence: PMID 25901891 Closed in the default model.

3253. Stn_Antigen (Mucin O-Glycan) Export (MAR11335)
   sialyl-Tn antigen [Golgi apparatus] -> sialyl-Tn antigen [extracellular]
   Evidence: PMID 25901891

3254. Transport of F1Alpha, Lysosomal (MAR11354), EC 6.2.1.2
   F1alpha [extracellular] <-> F1alpha [lysosome]

3255. Transport of F1Alpha, Golgi Apparatus (MAR11355)
   F1alpha [extracellular] <-> F1alpha [Golgi apparatus]

3256. MAR08259
   F1alpha [Golgi apparatus] -> F1alpha [lysosome] Closed in the default model.

3257. Transport of gncore  1, Golgi Apparatus (MAR11356)
   glcnac-alpha-1,4-core 1 [Golgi apparatus] -> glcnac-alpha-1,4-core 1 [cytosol] Closed in the default model.

3258. Extracellular Transport of gncore  1 (MAR11298)
   glcnac-alpha-1,4-core 1 [cytosol] -> glcnac-alpha-1,4-core 1 [extracellular] Closed in the default model.

3259. Transport of 3-(4-Hydroxyphenyl)Lactate, Mitochondrial (MAR11357)
   4-hydroxyphenyllactate [cytosol] + H+ [cytosol] -> H+ [mitochondria] + 4-hydroxyphenyllactate [mitochondria] Closed in the default model.

3260. Transport of 3-Hydroxy-Isobutyrate, Mitochondrial (MAR11358)
   3-hydroxyisobutyrate [mitochondria] -> 3-hydroxyisobutyrate [cytosol]

3261. Transport of 3-Hydroxy-2-Methylpropanoate, Diffusion (MAR09969), EC 3.1.1.4
   3-hydroxyisobutyrate [cytosol] <-> 3-hydroxyisobutyrate [extracellular]

3262. Transport of 3-Hydroxypropionate, Mitochondrial (MAR11359)
   hydracrylate [cytosol] <-> hydracrylate [mitochondria]

3263. Transport of N-Acetyl-L-Glutamate, Mitochondrial (MAR11360), EC 6.2.1.2
   N-acetyl-L-glutamate [cytosol] <-> N-acetyl-L-glutamate [mitochondria]

3264. Transport of L-Homoserine, Mitochondrial (MAR11362)
   homoserine [mitochondria] -> homoserine [cytosol] Closed in the default model.

3265. Transport of Phosphatidyl Glycerol Phosphate, Mitochondrial (MAR11363), EC 6.2.1.2
   PGP-CL pool [mitochondria] -> PGP-CL pool [cytosol] Closed in the default model.

3266. Transport of O-Methylhippurate, Extracellular (MAR11364)
   O-methylhippurate [cytosol] <-> O-methylhippurate [extracellular]
   Evidence: PMID 4436409

3267. Transport of Prostaglandin E2, Mitochondrial (MAR11367)
   prostaglandin E2 [mitochondria] -> prostaglandin E2 [cytosol] Closed in the default model.

3268. Transport of 5Alpha-Cholest-7-En-3Beta-Ol, Endoplasmatic Reticulum (MAR11370)
   lathosterol [cytosol] -> lathosterol [endoplasmic reticulum] Closed in the default model.

3269. Transport of Phosphatidylglycerol, Endoplasmatic Reticulum (MAR11371)
   PG-CL pool [mitochondria] <-> PG-CL pool [cytosol]

3270. Phosphatidylglycerol Transport (MAR01607), EC 3.1.3.18
   PG-CL pool [extracellular] <-> PG-CL pool [cytosol]
   Evidence: PMID 2164460, 6290284

3271. Phosphatidylglycerol Transport by ABCa3 (MAR09897)
   ATP [cytosol] + H2O [cytosol] + PG-CL pool [cytosol] -> ADP [cytosol] + H+ [cytosol] + Pi [cytosol] + PG-CL pool [extracellular]
   Genes: ABCA3 Closed in the default model.

3272. Transport of Phosphorylase-Limit Dextrin (MAR11372)
   glycogenin G4G4 [cytosol] -> glycogenin G4G4 [extracellular] Closed in the default model.

3273. Transport of 3Alpha, 7Alpha-Dihydroxy-5Beta-Cholestanate, Active Transport (MAR11374)
   3alpha,7alpha-dihydroxy-5beta-cholestanate [cytosol] + ATP [cytosol] + H2O [cytosol] -> ADP [cytosol] + H+ [cytosol] + Pi [cytosol] + 3alpha,7alpha-dihydroxy-5beta-cholestanate [extracellular]
   Genes: ABCB11 or ABCC3 or ABCC11
   Evidence: PMID 19498215 Closed in the default model.

3274. Transport of 3Alpha, 7Alpha-Dihydroxy-5Beta-Cholestanate, Sodium Symport (MAR11375)
   3alpha,7alpha-dihydroxy-5beta-cholestanate [cytosol] + Na+ [cytosol] <-> Na+ [extracellular] + 3alpha,7alpha-dihydroxy-5beta-cholestanate [extracellular]
   Genes: SLC10A1
   Evidence: PMID 19498215

3275. Transport of 3Alpha, 7Alpha, 12Alpha-Trihydroxy-5Beta-Cholestanoate, Active Transport (MAR11377)
   3alpha,7alpha,12alpha-trihydroxy-5beta-cholestanate [cytosol] + ATP [cytosol] + H2O [cytosol] -> ADP [cytosol] + H+ [cytosol] + Pi [cytosol] + 3alpha,7alpha,12alpha-trihydroxy-5beta-cholestanate [extracellular]
   Genes: ABCB11 or ABCC3 or ABCC11
   Evidence: PMID 19498215 Closed in the default model.

3276. Transport of 3Alpha, 7Alpha, 12Alpha-Trihydroxy-5Beta-Cholestanoate, Sodium Symport (MAR11378)
   3alpha,7alpha,12alpha-trihydroxy-5beta-cholestanate [cytosol] + Na+ [cytosol] <-> Na+ [extracellular] + 3alpha,7alpha,12alpha-trihydroxy-5beta-cholestanate [extracellular]
   Genes: SLC10A1
   Evidence: PMID 19498215

3277. Transport of 5Beta-Cholestane-3Alpha, 7Alpha, 26-Triol, Active Transport (MAR11380)
   5beta-cholestane-3alpha,7alpha,26-triol [cytosol] + ATP [cytosol] + H2O [cytosol] -> ADP [cytosol] + H+ [cytosol] + Pi [cytosol] + 5beta-cholestane-3alpha,7alpha,26-triol [extracellular]
   Genes: ABCB11 or ABCC3 or ABCC11
   Evidence: PMID 19498215 Closed in the default model.

3278. Transport of 5Beta-Cholestane-3Alpha, 7Alpha, 26-Triol, Sodium Symport (MAR11381)
   5beta-cholestane-3alpha,7alpha,26-triol [cytosol] + Na+ [cytosol] -> Na+ [extracellular] + 5beta-cholestane-3alpha,7alpha,26-triol [extracellular]
   Genes: SLC10A1
   Evidence: PMID 19498215 Closed in the default model.

3279. Transport of 7-Ketolithocholate, Active Transport (MAR11388)
   ATP [cytosol] + H2O [cytosol] + 7-Ketolithocholate [cytosol] -> ADP [cytosol] + H+ [cytosol] + Pi [cytosol] + 7-Ketolithocholate [extracellular]
   Genes: ABCB11 or ABCC3 or ABCC11
   Evidence: PMID 19498215 Closed in the default model.

3280. Transport of 7-Ketolithocholate, Sodium Symport (MAR11389)
   Na+ [cytosol] + 7-Ketolithocholate [cytosol] -> Na+ [extracellular] + 7-Ketolithocholate [extracellular]
   Genes: SLC10A1
   Evidence: PMID 19498215 Closed in the default model.

3281. Transport of Glycylleucine by the Apical Pept1 Amino Acid Transporters (MAR11412)
   H+ [extracellular] + Glycylleucine [extracellular] -> H+ [cytosol] + Glycylleucine [cytosol]
   Genes: SLC15A1
   Evidence: PMID 7858848, 14965252, 14977407, 10330047

3282. Transport of Phenylpyruvate via Proton Symport (MAR11442)
   H+ [extracellular] + phenylpyruvate [extracellular] <-> H+ [cytosol] + phenylpyruvate [cytosol]
   Genes: SLC16A7 or SLC16A3 or SLC16A1
   Evidence: PMID 4418160

3283. Transport of Phenylpyruvate via Proton Symport, Mitochondrial (MAR11443)
   H+ [mitochondria] + phenylpyruvate [mitochondria] <-> H+ [cytosol] + phenylpyruvate [cytosol]
   Genes: MPC1 and MPC2
   Evidence: PMID 22883228, 25748677

3284. Transport 3-Methoxy-4-Hydroxymandelate, Extracellular (MAR11445)
   vanillylmandelate [cytosol] -> vanillylmandelate [extracellular]
   Evidence: PMID 15317907

3285. Transport of Glyoxylate, Extracellular (MAR11447)
   glyoxalate [cytosol] -> glyoxalate [extracellular]
   Evidence: PMID 17055076, 23966945

3286. 2-Methylbutyrylglycine Transport, Mitochondrial (MAR11449)
   2-methylbutyrylglycine [mitochondria] -> 2-methylbutyrylglycine [cytosol] Closed in the default model.

3287. 3-Methyl-Crotonyl-Glycine Transport, Mitochondrial (MAR11452)
   3-methylcrotonoylglycine [mitochondria] -> 3-methylcrotonoylglycine [cytosol] Closed in the default model.

3288. Isovalerylglycine Transport, Mitochondrial (MAR11455)
   isovalerylglycine [mitochondria] -> isovalerylglycine [cytosol]

3289. Transport of N-Acetyl-Tyrosine into Cytosol (MAR11459)
   N-Acetyl-Tyrosine [mitochondria] -> N-Acetyl-Tyrosine [cytosol]
   Evidence: PMID 7705801, 2507878, 11005799 Closed in the default model.

3290. Secretion of N-Acetyl-Tyrosine (MAR11460)
   N-Acetyl-Tyrosine [cytosol] -> N-Acetyl-Tyrosine [extracellular]
   Evidence: PMID 7705801, 2507878, 11005799 Closed in the default model.

3291. Transport of Succinylacetone (MAR11465)
   Succinylacetone [cytosol] -> Succinylacetone [extracellular]

3292. Transport of Acetyl-Vanilalanine (MAR11471)
   N-Acetylvanilalanine [mitochondria] -> N-Acetylvanilalanine [cytosol] Closed in the default model.

3293. Secretion of Acetyl-Vanilalanine (MAR11472)
   N-Acetylvanilalanine [cytosol] -> N-Acetylvanilalanine [extracellular] Closed in the default model.

3294. Secretion of Vanil-Lactate (MAR11473)
   Vanil-Lactate [cytosol] -> Vanil-Lactate [extracellular] Closed in the default model.

3295. Transport of 2-Hydroxy-3-Methyl-Valerate (MAR11477)
   2-Hydroxy-3-Methyl-Valerate [cytosol] <-> 2-Hydroxy-3-Methyl-Valerate [extracellular]

3296. Transport of 2-Hydroxy-Isovalerate (MAR11480)
   2-Hydroxy-Isovalerate [cytosol] <-> 2-Hydroxy-Isovalerate [extracellular]

3297. Transport of 2-Methyl-3-Hydroxy-Butyrate, Mitochondrial (MAR11483)
   2-Methyl-3-Hydroxy-Butyrate [mitochondria] -> 2-Methyl-3-Hydroxy-Butyrate [cytosol] Closed in the default model.

3298. Transport of 2-Methyl-3-Hydroxy-Butyrate, Extracellular (MAR11484)
   2-Methyl-3-Hydroxy-Butyrate [cytosol] -> 2-Methyl-3-Hydroxy-Butyrate [extracellular] Closed in the default model.

3299. Transport of 2-Methyl-3-Oxo-Valerate, Mitochondrial (MAR11488)
   2-Methyl-3-Oxo-Valerate [mitochondria] -> 2-Methyl-3-Oxo-Valerate [cytosol]

3300. Transport of 2-Methyl-3-Hydroxy-Valerate (MAR11490)
   2-Methyl-3-Hydroxy-Valerate [cytosol] -> 2-Methyl-3-Hydroxy-Valerate [extracellular]

3301. Transport of 3-Hydroxy-3-Methyl-Glutarate (MAR11493)
   3-Hydroxy-3-Methyl-Glutarate [cytosol] -> 3-Hydroxy-3-Methyl-Glutarate [extracellular]

3302. Transport of 3-Methyl-Glutaconate, Mitochondrial (MAR11496)
   3-Methyl-Glutaconate [mitochondria] -> 3-Methyl-Glutaconate [cytosol] Closed in the default model.

3303. Transport of 3-Methyl-Glutaconate, Extracellular (MAR11497)
   3-Methyl-Glutaconate [cytosol] -> 3-Methyl-Glutaconate [extracellular] Closed in the default model.

3304. Transport of 3-Methyl-Glutarate (MAR11500)
   3-Methyl-Glutarate [cytosol] -> 3-Methyl-Glutarate [extracellular] Closed in the default model.

3305. Transport of Propionyl-Glycine, Mitochondrial (MAR11503)
   Propionyl-Glycine [mitochondria] -> Propionyl-Glycine [cytosol] Closed in the default model.

3306. Transport of Propionyl-Glycine, Extracellular (MAR11504)
   Propionyl-Glycine [cytosol] -> Propionyl-Glycine [extracellular] Closed in the default model.

3307. Transport of Mevalonate-Lactone (MAR11507)
   Mevalonate-Lactone [cytosol] -> Mevalonate-Lactone [extracellular]
   Evidence: PMID 11522061 Closed in the default model.

3308. Transport of Tiglylglycine, Mitochondrial (MAR11510)
   Tiglyl Glycine [mitochondria] -> Tiglyl Glycine [cytosol] Closed in the default model.

3309. Transport of Tiglylglycine, Extracellular (MAR11511)
   Tiglyl Glycine [cytosol] -> Tiglyl Glycine [extracellular] Closed in the default model.

3310. Transport of 3-Hydroxy-Glutarate, Mitochondrial (MAR11516)
   3-Hydroxy-Glutarate [mitochondria] -> 3-Hydroxy-Glutarate [cytosol]
   Evidence: PMID 16573641, 18348873, 16111821

3311. Transport of 3-Hydroxy-Glutarate, Extracellular (MAR11517)
   3-Hydroxy-Glutarate [cytosol] -> 3-Hydroxy-Glutarate [extracellular]
   Evidence: PMID 16573641, 18348873, 16111821 Closed in the default model.

3312. Transport of Glutaconate, Mitochondrial (MAR11522)
   Glutaconate [mitochondria] -> Glutaconate [cytosol]
   Evidence: PMID 15922108 Closed in the default model.

3313. Transport of Glutaconate, Extracellular (MAR11523)
   Glutaconate [cytosol] -> Glutaconate [extracellular]
   Evidence: PMID 15922108 Closed in the default model.

3314. Transport of 3-Hydroxy-Isovalerate, Mitochondrial (MAR11526)
   3-Hydroxyisovaleric Acid [mitochondria] -> 3-Hydroxyisovaleric Acid [cytosol]
   Evidence: PMID 4684367, 7116632 Closed in the default model.

3315. Transport of 3-Hydroxy-Isovalerate, Extracellular (MAR11527)
   3-Hydroxyisovaleric Acid [cytosol] -> 3-Hydroxyisovaleric Acid [extracellular]
   Evidence: PMID 4684367, 7116632 Closed in the default model.

3316. Transport of 3-Hydroxy-Adipate, Peroxisomal (MAR11531)
   3-Hydroxy-Adipate [peroxisome] -> 3-Hydroxy-Adipate [cytosol]
   Evidence: PMID 2739576 Closed in the default model.

3317. Transport of 3-Hydroxy-Adipate, Extracellular (MAR11532)
   3-Hydroxy-Adipate [cytosol] -> 3-Hydroxy-Adipate [extracellular]
   Evidence: PMID 2739576 Closed in the default model.

3318. Transportof 3-Hydroxy-Sebacic Acid, Peroxisomal (MAR11536)
   3-Hydroxy-Sebacic Acid [peroxisome] -> 3-Hydroxy-Sebacic Acid [cytosol]
   Evidence: PMID 8295400, 14708889, 1444166 Closed in the default model.

3319. Transport of 3-Hydroxy-Sebacic Acid, Extracellular (MAR11537), EC 2.3.1.1
   3-Hydroxy-Sebacic Acid [cytosol] -> 3-Hydroxy-Sebacic Acid [extracellular]
   Evidence: PMID 8295400, 14708889, 1444166 Closed in the default model.

3320. Transport of 3-Hydoxy-Suberic Acid, Peroxisomal (MAR11541)
   3-Hydoxy-Suberic Acid [peroxisome] -> 3-Hydoxy-Suberic Acid [cytosol]
   Evidence: PMID 2001377 Closed in the default model.

3321. Transport of 3-Hydoxy-Suberic Acid, Extracellular (MAR11542)
   3-Hydoxy-Suberic Acid [cytosol] -> 3-Hydoxy-Suberic Acid [extracellular]
   Evidence: PMID 2001377 Closed in the default model.

3322. Transport of 5-Hydroxy-Hexanoate, Extracellular (MAR11546), EC 2.6.1.2
   5-Hydroxyhexanoic Acid [cytosol] -> 5-Hydroxyhexanoic Acid [extracellular]
   Evidence: PMID 8371066 Closed in the default model.

3323. Transport of 7-Hydroxy-Octanoate, Extracellular (MAR11549)
   7-Hydroxy-Octanoate [cytosol] -> 7-Hydroxy-Octanoate [extracellular]
   Evidence: PMID 8799296, 2094705 Closed in the default model.

3324. Transport of Ethylmalonic Acid (MAR11553)
   Ethylmalonic Acid [cytosol] -> Ethylmalonic Acid [extracellular]
   Evidence: PMID 500826, 8283379, 22133302, 8725270 Closed in the default model.

3325. Transport of Hexanoyl-Glycine (MAR11556)
   Hexanoyl-Glycine [cytosol] -> Hexanoyl-Glycine [extracellular]
   Evidence: PMID 500826, 8283379, 22133302, 8725270 Closed in the default model.

3326. Transport of Methyl-Succinate (MAR11560)
   Methyl-Succinate [cytosol] -> Methyl-Succinate [extracellular]
   Evidence: PMID 8799296, 2094705 Closed in the default model.

3327. Transport of Suberyl-Glycine (MAR11563)
   Suberyl-Glycine [cytosol] -> Suberyl-Glycine [extracellular]
   Evidence: PMID 2775902, 947635 Closed in the default model.

3328. Transport of 4-Hydroxy-Butyrate, Mitochondrial (MAR11566)
   4-Hydroxy-Butyrate [mitochondria] -> 4-Hydroxy-Butyrate [cytosol]
   Evidence: PMID 9553943, 3126356

3329. Transport of 4-Hydroxy-Butyrate, Extracellular (MAR11567)
   4-Hydroxy-Butyrate [cytosol] -> 4-Hydroxy-Butyrate [extracellular]
   Evidence: PMID 9553943, 3126356

3330. 1-Alkyl 2-Acylglycerol 3-Phosphocholine Transport (MAR11572), EC 3.6.3.44, 3.6.3.1
   1-alkyl-2-lysoglycerol-3-phosphocholine [cytosol] + ATP [cytosol] + H2O [cytosol] -> 1-alkyl-2-lysoglycerol-3-phosphocholine [extracellular] + ADP [cytosol] + H+ [cytosol] + Pi [cytosol]
   Genes: ABCB4 or ATP8B1 or ATP8B2 or ABCA1 or ATP10A
   Evidence: PMID 9070263, 11355874, 25947375 Closed in the default model.

3331. Transport of 1-Alkyl 2-Acteylglycerol 3-Phosphocholine (MAR11582), EC 3.6.3.44, 3.6.3.1
   2-acetyl-1-alkyl-sn-glycero-3-phosphocholine [cytosol] + ATP [cytosol] + H2O [cytosol] -> 2-acetyl-1-alkyl-sn-glycero-3-phosphocholine [extracellular] + ADP [cytosol] + H+ [cytosol] + Pi [cytosol]
   Genes: ABCB4 or ATP8B1 or ATP8B2 or ABCA1 or ATP10A
   Evidence: PMID 9070263, 11355874, 25947375 Closed in the default model.

3332. Transport of Sphingomyeline (MAR11629)
   SM pool [cytosol] -> SM pool [extracellular] Closed in the default model.

3333. Extracellular Transport of Digalactosylceramidesulfate, Active Transport (MAR11648), EC 3.6.3.44
   ATP [cytosol] + digalactosylceramidesulfate [cytosol] + H2O [cytosol] -> ADP [cytosol] + digalactosylceramidesulfate [extracellular] + H+ [cytosol] + Pi [cytosol]
   Genes: ABCB1 or ABCC1

3334. Extracellular Transport of Sphingomyeline, Active Transport (MAR11695), EC 3.6.3.44
   ATP [cytosol] + H2O [cytosol] + SM pool [cytosol] -> ADP [cytosol] + H+ [cytosol] + Pi [cytosol] + SM pool [extracellular]
   Genes: ABCB1 or ABCC1

3335. Transport of 2-Hydroxy-Glutarate, Extracellular (MAR11733)
   2-Hydroxy-Glutarate [cytosol] -> 2-Hydroxy-Glutarate [extracellular]
   Evidence: PMID 16573641 Closed in the default model.

3336. Transport of Glutarate, Extracellular (MAR11735)
   Glutarate [cytosol] -> Glutarate [extracellular] Closed in the default model.

3337. Transport of 7Z, 10Z-Hexadecadienoic Acid into Cytosol (MAR11737)
   7Z,10Z-Hexadecadienoic Acid [mitochondria] + H+ [inner mitochondria] -> H+ [mitochondria] + 7Z,10Z-Hexadecadienoic Acid [cytosol]
   Genes: UCP1
   Evidence: PMID 20388489, 18628202, 11446442, 10428973

3338. Transport of 7Z, 10Z-Hexadecadienoic Acid into Extracellular Space (MAR11738)
   ATP [cytosol] + H2O [cytosol] + 7Z,10Z-Hexadecadienoic Acid [cytosol] -> ADP [cytosol] + H+ [cytosol] + Pi [cytosol] + 7Z,10Z-Hexadecadienoic Acid [extracellular]
   Evidence: PMID 24653705, 9831619, 5555776, 23104810

3339. Transport of 7, 10, 13-Hexadecatrienoic Acid into Cytosol (MAR11741)
   (Z,Z,Z)-7,10,13-Hexadecatrienoic Acid [mitochondria] + H+ [inner mitochondria] -> H+ [mitochondria] + (Z,Z,Z)-7,10,13-Hexadecatrienoic Acid [cytosol]
   Genes: UCP1
   Evidence: PMID 20388489, 18628202, 11446442, 10428973

3340. Transport of 7, 10, 13-Hexadecatrienoic Acid into Extracellular Space (MAR11742)
   ATP [cytosol] + H2O [cytosol] + (Z,Z,Z)-7,10,13-Hexadecatrienoic Acid [cytosol] -> ADP [cytosol] + H+ [cytosol] + Pi [cytosol] + (Z,Z,Z)-7,10,13-Hexadecatrienoic Acid [extracellular]
   Evidence: PMID 24653705, 9831619, 5555776, 23104810

3341. Transport of Trans-Delta-2-Heptadecanoic Acid, Mitochondrial (MAR11746)
   Trans-Delta-2-Heptadecanoic Acid [mitochondria] + H+ [inner mitochondria] -> H+ [mitochondria] + Trans-Delta-2-Heptadecanoic Acid [cytosol]
   Genes: UCP1
   Evidence: PMID 20388489, 18628202, 11446442, 10428973

3342. Transport of Trans-Delta-2-Heptadecanoic Acid, Extracellular (MAR11747)
   ATP [cytosol] + H2O [cytosol] + Trans-Delta-2-Heptadecanoic Acid [cytosol] -> ADP [cytosol] + H+ [cytosol] + Pi [cytosol] + Trans-Delta-2-Heptadecanoic Acid [extracellular]
   Evidence: PMID 24653705, 9831619, 5555776, 23104810

3343. Transport of Trans, Cis, Cis-2, 11, 14-Eicosatrienoic Acid (MAR11750)
   ATP [cytosol] + H2O [cytosol] + Trans,Cis,Cis-2,11,14-Eicosatrienoic Acid [cytosol] -> ADP [cytosol] + H+ [cytosol] + Pi [cytosol] + Trans,Cis,Cis-2,11,14-Eicosatrienoic Acid [extracellular] Closed in the default model.

3344. Transport of 5, 8, 11, 14, 17-Eicosapentenoic Acid, Mitochondrial (MAR11753)
   5,8,11,14,17-Eicosapentenoic Acid [mitochondria] + H+ [inner mitochondria] -> H+ [mitochondria] + 5,8,11,14,17-Eicosapentenoic Acid [cytosol]
   Genes: UCP1
   Evidence: PMID 20388489, 18628202, 11446442, 10428973

3345. Transport of 5, 8, 11, 14, 17-Eicosapentenoic Acid, Extracellular Space (MAR11754)
   ATP [cytosol] + H2O [cytosol] + 5,8,11,14,17-Eicosapentenoic Acid [cytosol] -> ADP [cytosol] + H+ [cytosol] + Pi [cytosol] + 5,8,11,14,17-Eicosapentenoic Acid [extracellular]
   Evidence: PMID 24653705, 9831619, 5555776, 23104810

3346. Transport of Androst-4-Ene-3, 17-Dione, Extracellular (MAR11757)
   4-androstene-3,17-dione [cytosol] + ATP [cytosol] + H2O [cytosol] -> ADP [cytosol] + H+ [cytosol] + Pi [cytosol] + 4-androstene-3,17-dione [extracellular]
   Genes: ABCB1
   Evidence: PMID 15290871

3347. Transport of 5Alpha-Androstane-3Alpha, 17Beta-Diol, Extracellular (MAR11761)
   5alpha-androstane-3alpha,17beta-diol [cytosol] + ATP [cytosol] + H2O [cytosol] -> ADP [cytosol] + H+ [cytosol] + Pi [cytosol] + 5alpha-androstane-3alpha,17beta-diol [extracellular]
   Genes: ABCB1
   Evidence: PMID 15290871

3348. Transport of 2-Hydroxyestradiol-17Beta, Extracellular (MAR11762)
   2-hydroxyestradiol-17beta [cytosol] + ATP [cytosol] + H2O [cytosol] -> ADP [cytosol] + H+ [cytosol] + Pi [cytosol] + 2-hydroxyestradiol-17beta [extracellular]
   Genes: ABCB1
   Evidence: PMID 15290871 Closed in the default model.

3349. Transport of 2-Methoxyestrone, Extracellular (MAR11763)
   2-methoxyestrone [cytosol] + ATP [cytosol] + H2O [cytosol] -> ADP [cytosol] + H+ [cytosol] + Pi [cytosol] + 2-methoxyestrone [extracellular]
   Genes: ABCB1
   Evidence: PMID 15290871

3350. Transport of 2-Methoxyestradiol-17Beta, Extracellular (MAR11764)
   2-methoxyestradiol-17beta [cytosol] + ATP [cytosol] + H2O [cytosol] -> ADP [cytosol] + H+ [cytosol] + Pi [cytosol] + 2-methoxyestradiol-17beta [extracellular]
   Genes: ABCB1
   Evidence: PMID 15290871

3351. Transport of 21-Hydroxyallopregnanolone, Extracellular (MAR11765)
   21-hydroxyallopregnanolone [cytosol] + ATP [cytosol] + H2O [cytosol] -> ADP [cytosol] + H+ [cytosol] + Pi [cytosol] + 21-hydroxyallopregnanolone [extracellular]
   Genes: ABCB1
   Evidence: PMID 15290871

3352. Transport of 11-Deoxycortisol, Extracellular (MAR11766)
   11-deoxycortisol [cytosol] + ATP [cytosol] + H2O [cytosol] -> ADP [cytosol] + H+ [cytosol] + Pi [cytosol] + 11-deoxycortisol [extracellular]
   Genes: ABCB1
   Evidence: PMID 15290871

3353. Transport of 11-Deoxycorticosterone, Extracellular (MAR11767)
   11-deoxycorticosterone [cytosol] + ATP [cytosol] + H2O [cytosol] -> ADP [cytosol] + H+ [cytosol] + Pi [cytosol] + 11-deoxycorticosterone [extracellular]
   Genes: ABCB1
   Evidence: PMID 15290871

3354. Transport of Pregnenolone, Extracellular (MAR11768)
   ATP [cytosol] + H2O [cytosol] + pregnenolone [cytosol] -> ADP [cytosol] + H+ [cytosol] + Pi [cytosol] + pregnenolone [extracellular]
   Genes: ABCB1
   Evidence: PMID 15290871

3355. Transport of Allopregnanolone, Extracellular (MAR11769)
   allopregnanolone [cytosol] + ATP [cytosol] + H2O [cytosol] -> ADP [cytosol] + H+ [cytosol] + Pi [cytosol] + allopregnanolone [extracellular]
   Genes: ABCB1
   Evidence: PMID 15290871

3356. Transport of 17Alpha-Hydroxyprogesterone, Extracellular (MAR11770)
   17alpha-hydroxyprogesterone [cytosol] + ATP [cytosol] + H2O [cytosol] -> ADP [cytosol] + H+ [cytosol] + Pi [cytosol] + 17alpha-hydroxyprogesterone [extracellular]
   Genes: ABCB1
   Evidence: PMID 15290871

3357. Transport of 17Alpha-Hydroxypregnenolone, Extracellular (MAR11771)
   17alpha-hydroxypregnenolone [cytosol] + ATP [cytosol] + H2O [cytosol] -> ADP [cytosol] + H+ [cytosol] + Pi [cytosol] + 17alpha-hydroxypregnenolone [extracellular]
   Genes: ABCB1
   Evidence: PMID 15290871

3358. Transport of 5Alpha-Pregnane-3, 20-Dione, Extracellular (MAR11772)
   5alpha-pregnane-3,20-dione [cytosol] + ATP [cytosol] + H2O [cytosol] -> ADP [cytosol] + H+ [cytosol] + Pi [cytosol] + 5alpha-pregnane-3,20-dione [extracellular]
   Genes: ABCB1
   Evidence: PMID 15290871

3359. Transport of Pregnenolone Sulfate, Extracellular (MAR11773)
   ATP [cytosol] + H2O [cytosol] + pregnenolone sulfate [cytosol] -> ADP [cytosol] + H+ [cytosol] + Pi [cytosol] + pregnenolone sulfate [extracellular]
   Genes: ABCB1
   Evidence: PMID 15290871